Galactose metabolism in an organism or community that the file does not name
Subsystem of mit1002_rast_omegga.mdl (wosnat/alteromonas_curation_feb2025), a genome-scale metabolic model of an organism or community that the file does not name. It holds 8 reactions and 6 genes.
The model file names no subsystems; reactions are grouped by the subsystem or pathway that their identifiers have in BiGG, VMH, KEGG or MetaCyc, so a group may be only a fragment of its pathway.

1. UDPglucose 4-epimerase (rxn00214_c0), EC 5.1.3.2
   UDP-glucose <=> UDP-galactose  (cytosol)
   Genes: 4032_gene

2. UDPglucose:alpha-D-galactose-1-phosphate uridylyltransferase (rxn00701_c0), EC 2.7.7.12
   UDP-glucose + D-Galactose 1-phosphate <=> UDP-galactose + Glucose-1-phosphate  (cytosol)
   Genes: 181_gene

3. N-Acetyl-D-galactosamine 6-phosphate amidohydrolase (rxn03504_c0), EC 3.5.1.25
   H2O + N-Acetyl-D-galactosamine 6-phosphate <=> Acetate + D-Galactosamine 6-phosphate  (cytosol)
   Genes: 887_gene

4. Lactose galactohydrolase (rxn15230_c0), EC 3.2.1.108, 3.2.1.23
   H2O + LACT <=> Galactose + ALPHA-D-GLUCOSE  (cytosol)
   Genes: 225_gene

5. ATP:D-galactose 1-phosphotransferase (rxn00808_c0), EC 2.7.1.6
   ATP + Galactose => ADP + H+ + D-Galactose 1-phosphate  (cytosol)
   Genes: 182_gene

6. UTP:alpha-D-galactose-1-phosphate uridylyltransferase (rxn00355_c0), EC 2.7.7.10
   UTP + D-Galactose 1-phosphate => PPi + UDP-galactose  (cytosol)
   Genes: 181_gene

7. ATP:D-galactose 1-phosphotransferase (rxn15121_c0), EC 2.7.1.6
   ATP + alpha-D-Galactose <=> ADP + H+ + D-Galactose 1-phosphate  (cytosol)
   Genes: 182_gene

8. D-galactose 1-epimerase (rxn40368_c0)
   Galactose <=> alpha-D-Galactose  (cytosol)
   Genes: 180_gene

Genes: 4032_gene, 181_gene, 887_gene, 182_gene, 180_gene, 225_gene